Cyanoamino acid metabolism in Clostridioides difficile 630
Subsystem of Clostridium difficile 630 (csbl/Jenior_CdifficileGENRE_2021), a genome-scale metabolic model of Clostridioides difficile 630. It holds 3 reactions and 6 genes.
The model file names no subsystems; reactions are grouped by the subsystem or pathway that their identifiers have in BiGG, VMH, KEGG or MetaCyc, so a group may be only a fragment of its pathway.

1. (5-Glutamyl)-peptide:amino-acid 5-glutamyltransferase (rxn02791_c), EC 2.3.2.2
   L-Glutamate + L-3-Cyanoalanine ⇌ H2O + gamma-Glutamyl-beta-cyanoalanine  (cytosol)
   Genes: 272563.8.peg.1610

2. formamide hydro-lyase (cyanide-forming) (rxn01023_c), EC 2.7.1.59, 4.2.1.66, 5.1.3.8
   Formamide ⇌ H2O + HCN  (cytosol)
   Genes: 272563.8.peg.3000 or 272563.8.peg.3001 or 272563.8.peg.3146 or 272563.8.peg.3147

3. (Z)-phenylacetaldehyde-oxime hydro-lyase (rxn07454_c), EC 4.99.1.7
   (Z)-Phenylacetaldehyde oxime ⇌ H2O + Benzyl cyanide  (cytosol)
   Genes: 272563.8.peg.3628